Cardiolipin Biosynthesis CL(18:2(9Z,12Z)/18:0/18:1(9Z)/22:6(4Z,7Z,10Z,13Z,16Z,19Z)) (SMP0217270)

Organism: Homo sapiens
Category: Metabolite Pathway / Metabolic

Description
Cardiolipin (CL) is an important component of the inner mitochondrial membrane where it constitutes about 20% of the total lipid composition. It is essential for the optimal function of numerous enzymes that are involved in mitochondrial energy metabolism (Wikipedia). Cardiolipin biosynthesis occurs mainly in the mitochondria, but there also exists an alternative synthesis route for CDP-diacylglycerol that takes place in the endoplasmic reticulum. This second route may supplement this pathway. All membrane-localized enzymes are coloured dark green in the image. First, dihydroxyacetone phosphate (or glycerone phosphate) from glycolysis is used by the cytosolic enzyme glycerol-3-phosphate dehydrogenase [NAD(+)] to synthesize sn-glycerol 3-phosphate. Second, the mitochondrial outer membrane enzyme glycerol-3-phosphate acyltransferase esterifies an acyl-group to the sn-1 position of sn-glycerol 3-phosphate to form 1-acyl-sn-glycerol 3-phosphate (lysophosphatidic acid or LPA). Third, the enzyme 1-acyl-sn-glycerol-3-phosphate acyltransferase converts LPA into phosphatidic acid (PA or 1,2-diacyl-sn-glycerol 3-phosphate) by esterifying an acyl-group to the sn-2 position of the glycerol backbone. PA is then transferred to the inner mitochondrial membrane to continue cardiolipin synthesis. Fourth, magnesium-dependent phosphatidate cytidylyltransferase catalyzes the conversion of PA into CDP-diacylglycerol. Fifth, CDP-diacylglycerol--glycerol-3-phosphate 3-phosphatidyltransferase synthesizes phosphatidylglycerophosphate (PGP). Sixth, phosphatidylglycerophosphatase and protein-tyrosine phosphatase dephosphorylates PGP to form phosphatidylglycerol (PG). Last, cardiolipin synthase catalyzes the synthesis of cardiolipin by transferring a phosphatidyl group from a second CDP-diacylglycerol to PG. It requires a divalent metal cation cofactor.

References
PMID 24549054, PMID 7772607, PMID 14702039, PMID 17974005, PMID 15164054, PMID 10